One subsystem of Enterobacter-Hormaechei (paromita98/RECONSTRUCTION-OF-GENOME-SCALE-METABOLIC-MODEL), a genome-scale metabolic model of Enterobacter hormaechei: 26 reactions and 14 genes.

1. 2,5-dioxopentanoate:NADP+ 5-oxidoreductase, EC 1.2.1.26
   H2O + NADP + 2,5-Dioxopentanoate ⇌ 2 H+ + 2-Oxoglutarate + NADPH  (cytosol)
   Genes: NZ_CP035385_1_1187028_1185559 or NZ_CP035385_1_2208877_2210373 or NZ_CP035385_1_2261572_2263008 or NZ_CP035385_1_2338195_2339535 or NZ_CP035385_1_2487326_2485905 or NZ_CP035385_1_3870163_3868730 or NZ_CP035385_1_4301117_4299681 or NZ_CP035385_1_4646031_4644496 or NZ_CP035385_1_571692_573056 or NZ_CP035385_1_590638_589175

2. Acetaldehyde:NAD+ oxidoreductase, EC 1.2.1.5
   H2O + NAD + Acetaldehyde → 2 H+ + NADH + Acetate  (cytosol)
   Genes: NZ_CP035385_1_1187031_1185580 or NZ_CP035385_1_2208877_2210373 or NZ_CP035385_1_2261572_2263008 or NZ_CP035385_1_2338195_2339535 or NZ_CP035385_1_2487353_2485905 or NZ_CP035385_1_3870163_3868730 or NZ_CP035385_1_4301117_4299681 or NZ_CP035385_1_4646031_4644496 or NZ_CP035385_1_571692_573056 or NZ_CP035385_1_590638_589175

3. Acetate:CoA ligase (AMP-forming), EC 6.2.1.1
   ATP + CoA + Acetate → PPi + H+ + AMP + Acetyl-CoA  (cytosol)
   Genes: NZ_CP035385_1_349551_347596

4. ATP:acetate adenylyltransferase, EC 6.2.1.1
   ATP + Acetate → PPi + Acetyl adenylate  (cytosol)
   Genes: NZ_CP035385_1_349551_347596

5. acetyl adenylate:CoA acetyltransferase, EC 6.2.1.1
   CoA + Acetyl adenylate → H+ + AMP + Acetyl-CoA  (cytosol)
   Genes: NZ_CP035385_1_349551_347596

6. 3-aminopropanal:NAD+ oxidoreductase, EC 1.2.1.19, 1.5.1.35
   2 H+ + NADH + beta-Alanine ⇌ H2O + NAD + 3-Aminopropanal  (cytosol)
   Genes: NZ_CP035385_1_1187031_1185580 or NZ_CP035385_1_2208877_2210373 or NZ_CP035385_1_2261572_2263008 or NZ_CP035385_1_2487353_2485905 or NZ_CP035385_1_3870163_3868730 or NZ_CP035385_1_4301117_4299681 or NZ_CP035385_1_4646031_4644496 or NZ_CP035385_1_571692_573056 or NZ_CP035385_1_590638_589175

7. D-Glyceraldehyde:NAD+ oxidoreductase, EC 1.2.1.3, 1.1.1.70
   H2O + NAD + D-Glyceraldehyde → 2 H+ + NADH + Glycerate  (cytosol)
   Genes: NZ_CP035385_1_1187028_1185559 or NZ_CP035385_1_2208877_2210373 or NZ_CP035385_1_2261572_2263008 or NZ_CP035385_1_2487326_2485905 or NZ_CP035385_1_3870163_3868730 or NZ_CP035385_1_4301117_4299681 or NZ_CP035385_1_4646031_4644496 or NZ_CP035385_1_571692_573056 or NZ_CP035385_1_590638_589175

8. 4-Aminobutyraldehyde:NAD+ oxidoreductase, EC 1.2.1.3, 1.1.1.70
   H2O + NADP + 4-Aminobutanal → 2 H+ + NADPH + GABA  (cytosol)
   Genes: NZ_CP035385_1_1187028_1185559 or NZ_CP035385_1_2208877_2210373 or NZ_CP035385_1_2261572_2263008 or NZ_CP035385_1_2487326_2485905 or NZ_CP035385_1_3870163_3868730 or NZ_CP035385_1_4301117_4299681 or NZ_CP035385_1_4646031_4644496 or NZ_CP035385_1_571692_573056 or NZ_CP035385_1_590638_589175

9. 4-aminobutanal:NAD+ 1-oxidoreductase, EC 1.2.1.19, 1.5.1.35
   H2O + NAD + 4-Aminobutanal → 2 H+ + NADH + GABA  (cytosol)
   Genes: NZ_CP035385_1_1187028_1185559 or NZ_CP035385_1_2208877_2210373 or NZ_CP035385_1_2261572_2263008 or NZ_CP035385_1_2487326_2485905 or NZ_CP035385_1_3870163_3868730 or NZ_CP035385_1_4301117_4299681 or NZ_CP035385_1_4646031_4644496 or NZ_CP035385_1_571692_573056 or NZ_CP035385_1_590638_589175

10. Indole-3-acetaldehyde:NAD+ oxidoreductase, EC 1.2.1.3, 1.1.1.70
   H2O + NAD + Indoleacetaldehyde ⇌ 2 H+ + NADH + Indoleacetate  (cytosol)
   Genes: NZ_CP035385_1_1187028_1185559 or NZ_CP035385_1_2208877_2210373 or NZ_CP035385_1_2261572_2263008 or NZ_CP035385_1_2487326_2485905 or NZ_CP035385_1_3870163_3868730 or NZ_CP035385_1_4301117_4299681 or NZ_CP035385_1_4646031_4644496 or NZ_CP035385_1_571692_573056 or NZ_CP035385_1_590638_589175

11. 2-Propyn-1-al:NAD+ oxidoreductase, EC 1.2.1.3, 1.1.1.70
   H2O + NAD + 2-Propyn-1-al ⇌ 2 H+ + NADH + Propynoate  (cytosol)
   Genes: NZ_CP035385_1_1187028_1185559 or NZ_CP035385_1_2208877_2210373 or NZ_CP035385_1_2261572_2263008 or NZ_CP035385_1_2487326_2485905 or NZ_CP035385_1_3870163_3868730 or NZ_CP035385_1_4301117_4299681 or NZ_CP035385_1_4646031_4644496 or NZ_CP035385_1_571692_573056 or NZ_CP035385_1_590638_589175

12. D-Glucuronolactone:NAD+ oxidoreductase, EC 1.2.1.3, 1.1.1.70
   2 H2O + NAD + Glucurone → 3 H+ + NADH + D-Glucarate  (cytosol)
   Genes: NZ_CP035385_1_1187028_1185559 or NZ_CP035385_1_2208877_2210373 or NZ_CP035385_1_2261572_2263008 or NZ_CP035385_1_2487326_2485905 or NZ_CP035385_1_3870163_3868730 or NZ_CP035385_1_4301117_4299681 or NZ_CP035385_1_4646031_4644496 or NZ_CP035385_1_571692_573056 or NZ_CP035385_1_590638_589175

13. 4-Trimethylammoniobutanal:NAD+ 1-oxidoreductase, EC 1.2.1.47
   H2O + NAD + 4-Trimethylammoniobutanal ⇌ 2 H+ + NADH + gamma-butyrobetaine  (cytosol)
   Genes: NZ_CP035385_1_1187028_1185559 or NZ_CP035385_1_2208877_2210373 or NZ_CP035385_1_2261572_2263008 or NZ_CP035385_1_2487326_2485905 or NZ_CP035385_1_3870163_3868730 or NZ_CP035385_1_4301117_4299681 or NZ_CP035385_1_4646031_4644496 or NZ_CP035385_1_571692_573056 or NZ_CP035385_1_590638_589175

14. 3,4-Dihydroxyphenylacetaldehyde:NAD+ oxidoreductase, EC 1.2.1.29
   H2O + NAD + Protocatechuatealdehyde ⇌ 2 H+ + NADH + Homoprotocatechuate  (cytosol)
   Genes: NZ_CP035385_1_1187031_1185580 or NZ_CP035385_1_2208877_2210373 or NZ_CP035385_1_2261572_2263008 or NZ_CP035385_1_2338195_2339535 or NZ_CP035385_1_2487353_2485905 or NZ_CP035385_1_3870163_3868730 or NZ_CP035385_1_4301126_4299681 or NZ_CP035385_1_4646031_4644496 or NZ_CP035385_1_571692_573056 or NZ_CP035385_1_590638_589175

15. (S)-Methylmalonate semialdehyde:NAD+ oxidoreductase, EC 1.2.1.3, 1.1.1.70
   H2O + NAD + 3-Oxo-2-methylpropanoate ⇌ 2 H+ + NADH + Methylmalonate  (cytosol)
   Genes: NZ_CP035385_1_1187028_1185559 or NZ_CP035385_1_2208877_2210373 or NZ_CP035385_1_2261572_2263008 or NZ_CP035385_1_2487326_2485905 or NZ_CP035385_1_3870163_3868730 or NZ_CP035385_1_4301117_4299681 or NZ_CP035385_1_4646031_4644496 or NZ_CP035385_1_571692_573056 or NZ_CP035385_1_590638_589175

16. Imidazole acetaldehyde:NAD+ oxidoreductase, EC 1.2.1.3, 1.1.1.70
   H2O + NAD + Imidazole acetaldehyde ⇌ 2 H+ + NADH + 4-Imidazoleacetate  (cytosol)
   Genes: NZ_CP035385_1_1187028_1185559 or NZ_CP035385_1_2208877_2210373 or NZ_CP035385_1_2261572_2263008 or NZ_CP035385_1_2487326_2485905 or NZ_CP035385_1_3870163_3868730 or NZ_CP035385_1_4301117_4299681 or NZ_CP035385_1_4646031_4644496 or NZ_CP035385_1_571692_573056 or NZ_CP035385_1_590638_589175

17. 3alpha,7alpha-Dihydroxy-5beta-cholestan-26-al:NAD+ oxidoreductase, EC 1.2.1.3, 1.1.1.70
   H2O + NAD + 3alpha,7alpha-Dihydroxy-5beta-cholestan-26-al ⇌ 2 H+ + NADH + 3alpha,7alpha-Dihydroxy-5beta-cholestanate  (cytosol)
   Genes: NZ_CP035385_1_1187028_1185559 or NZ_CP035385_1_2208877_2210373 or NZ_CP035385_1_2261572_2263008 or NZ_CP035385_1_2487326_2485905 or NZ_CP035385_1_3870163_3868730 or NZ_CP035385_1_4301117_4299681 or NZ_CP035385_1_4646031_4644496 or NZ_CP035385_1_571692_573056 or NZ_CP035385_1_590638_589175

18. 3,4-Dihydroxymandelaldehyde:NAD+ oxidoreductase, EC 1.2.1.5
   H2O + NAD + 3,4-Dihydroxymandelaldehyde ⇌ 2 H+ + NADH + Dihydroxymandelic acid  (cytosol)
   Genes: NZ_CP035385_1_1187031_1185580 or NZ_CP035385_1_2208877_2210373 or NZ_CP035385_1_2261572_2263008 or NZ_CP035385_1_2338195_2339535 or NZ_CP035385_1_2487353_2485905 or NZ_CP035385_1_3870163_3868730 or NZ_CP035385_1_4301117_4299681 or NZ_CP035385_1_4646031_4644496 or NZ_CP035385_1_571692_573056 or NZ_CP035385_1_590638_589175

19. 3-Methoxy-4-hydroxyphenylglycolaldehyde:NAD+ oxidoreductase, EC 1.2.1.5
   H2O + NAD + 3-Methoxy-4-hydroxyphenylglycolaldehyde ⇌ 2 H+ + NADH + Vanillylmandelic acid  (cytosol)
   Genes: NZ_CP035385_1_1187031_1185580 or NZ_CP035385_1_2208877_2210373 or NZ_CP035385_1_2261572_2263008 or NZ_CP035385_1_2338195_2339535 or NZ_CP035385_1_2487353_2485905 or NZ_CP035385_1_3870163_3868730 or NZ_CP035385_1_4301117_4299681 or NZ_CP035385_1_4646031_4644496 or NZ_CP035385_1_571692_573056 or NZ_CP035385_1_590638_589175

20. 5-Hydroxyindoleacetaldehyde:NAD+ oxidoreductase, EC 1.2.1.3, 1.1.1.70
   H2O + NAD + 5-Hydroxyindoleacetaldehyde ⇌ 2 H+ + NADH + 5-Hydroxyindoleacetate  (cytosol)
   Genes: NZ_CP035385_1_1187028_1185559 or NZ_CP035385_1_2208877_2210373 or NZ_CP035385_1_2261572_2263008 or NZ_CP035385_1_2487326_2485905 or NZ_CP035385_1_3870163_3868730 or NZ_CP035385_1_4301117_4299681 or NZ_CP035385_1_4646031_4644496 or NZ_CP035385_1_571692_573056 or NZ_CP035385_1_590638_589175

21. N4-Acetylaminobutanal:NAD+ oxidoreductase, EC 1.2.1.3, 1.1.1.70
   H2O + NAD + N4-Acetylaminobutanal ⇌ 2 H+ + NADH + 4-Acetamidobutanoate  (cytosol)
   Genes: NZ_CP035385_1_1187028_1185559 or NZ_CP035385_1_2208877_2210373 or NZ_CP035385_1_2261572_2263008 or NZ_CP035385_1_2487326_2485905 or NZ_CP035385_1_3870163_3868730 or NZ_CP035385_1_4301117_4299681 or NZ_CP035385_1_4646031_4644496 or NZ_CP035385_1_571692_573056 or NZ_CP035385_1_590638_589175

22. Chloroacetaldehyde:NAD+ oxidoreductase, EC 1.2.1.3, 1.1.1.70
   H2O + NAD + 2-Chloroethanal ⇌ 2 H+ + NADH + Chloroacetic acid  (cytosol)
   Genes: NZ_CP035385_1_1187028_1185559 or NZ_CP035385_1_2208877_2210373 or NZ_CP035385_1_2261572_2263008 or NZ_CP035385_1_2487326_2485905 or NZ_CP035385_1_3870163_3868730 or NZ_CP035385_1_4301117_4299681 or NZ_CP035385_1_4646031_4644496 or NZ_CP035385_1_571692_573056 or NZ_CP035385_1_590638_589175

23. Aldehyde:NAD+ oxidoreductase, EC 1.2.1.3, 1.1.1.70
   H2O + NAD + Perillaldehyde ⇌ 2 H+ + NADH + Perillic acid  (cytosol)
   Genes: NZ_CP035385_1_1187028_1185559 or NZ_CP035385_1_2208877_2210373 or NZ_CP035385_1_2261572_2263008 or NZ_CP035385_1_2487326_2485905 or NZ_CP035385_1_3870163_3868730 or NZ_CP035385_1_4301117_4299681 or NZ_CP035385_1_4646031_4644496 or NZ_CP035385_1_571692_573056 or NZ_CP035385_1_590638_589175

24. 1-octanal dehydrogenase (NAD+), EC 1.2.1.3, 1.1.1.70
   H2O + NAD + octanal ⇌ 2 H+ + NADH + octanoate  (cytosol)
   Genes: NZ_CP035385_1_1187028_1185559 or NZ_CP035385_1_2208877_2210373 or NZ_CP035385_1_2261572_2263008 or NZ_CP035385_1_2487326_2485905 or NZ_CP035385_1_3870163_3868730 or NZ_CP035385_1_4301117_4299681 or NZ_CP035385_1_4646031_4644496 or NZ_CP035385_1_571692_573056 or NZ_CP035385_1_590638_589175

25. fatty aldehyde dehydrogenase, EC 1.2.1.3, 1.1.1.70
   H2O + NAD + 1-Octanal ⇌ 2 H+ + NADH + octanoate  (cytosol)
   Genes: NZ_CP035385_1_1187028_1185559 or NZ_CP035385_1_2208877_2210373 or NZ_CP035385_1_2261572_2263008 or NZ_CP035385_1_2487326_2485905 or NZ_CP035385_1_3870163_3868730 or NZ_CP035385_1_4301117_4299681 or NZ_CP035385_1_4646031_4644496 or NZ_CP035385_1_571692_573056 or NZ_CP035385_1_590638_589175

26. 3-Butyn-1-al:NAD+ oxidoreductase, EC 1.2.1.3, 1.1.1.70
   H2O + NAD + 3-Butyn-1-al ⇌ 2 H+ + NADH + 3-Butynoate  (cytosol)
   Genes: NZ_CP035385_1_1187028_1185559 or NZ_CP035385_1_2208877_2210373 or NZ_CP035385_1_2261572_2263008 or NZ_CP035385_1_2487326_2485905 or NZ_CP035385_1_3870163_3868730 or NZ_CP035385_1_4301117_4299681 or NZ_CP035385_1_4646031_4644496 or NZ_CP035385_1_571692_573056 or NZ_CP035385_1_590638_589175

Genes: NZ_CP035385_1_349551_347596, NZ_CP035385_1_1187028_1185559, NZ_CP035385_1_2208877_2210373, NZ_CP035385_1_2261572_2263008, NZ_CP035385_1_2338195_2339535, NZ_CP035385_1_2487326_2485905, NZ_CP035385_1_3870163_3868730, NZ_CP035385_1_4301117_4299681, NZ_CP035385_1_4646031_4644496, NZ_CP035385_1_571692_573056, NZ_CP035385_1_590638_589175, NZ_CP035385_1_1187031_1185580, NZ_CP035385_1_2487353_2485905, NZ_CP035385_1_4301126_4299681

Subsystem: ethanol degradation III